Path2Models BMID000000142739: Methane metabolism
Organism: Buchnera aphidicola subsp. Acyrthosiphon pisum (strain JF99)
13 reactions and 19 genes.
The model assigns no subsystems; reactions are grouped by the KEGG pathway of their KEGG reaction, so a group may be only a fragment of its pathway. Arrows are two-way because the pipeline did not curate directions.

reaction | equation | compartment | EC | gene rule | PMID
MNXR2184_i: D-fructose-1,6-bisphosphate D-glyceraldehyde-3-phosphate-lyase (glycerone-phosphate-forming) | D-fructofuranose 1,6-bisphosphate(4-) <=> D-glyceraldehyde 3-phosphate + glycerone phosphate | intracellular | 4.1.2.13 | CWS_02355 or MetaCyc_BU451_MONOMER | -
MNXR4195_i: 2-Phospho-D-glycerate 2,3-phosphomutase | 3-phospho-D-glycerate <=> 2-phospho-D-glycerate | intracellular | 5.4.2.1, 5.4.2.4 | CWS_01580 or MetaCyc_BU304_MONOMER | -
MNXR1898_i: 2-phospho-D-glycerate hydro-lyase (phosphoenolpyruvate-forming) | H2O + phosphoenolpyruvate <=> 2-phospho-D-glycerate | intracellular | 4.2.1.11 | CWS_02175 or MetaCyc_BU417_MONOMER | -
MNXR39694_i: ATP:D-fructose-6-phosphate 1-phosphotransferase | H(+) + D-fructofuranose 1,6-bisphosphate(4-) + ADP <=> ATP + beta-D-fructofuranose 6-phosphate(2-) | intracellular | 2.7.1.11 | CWS_01585 or MetaCyc_BU305_MONOMER | -
MNXR39683_i: D-Fructose-1,6-bisphosphate 1-phosphohydrolase | H2O + D-fructofuranose 1,6-bisphosphate(4-) <=> beta-D-fructofuranose 6-phosphate(2-) + phosphate | intracellular | 3.1.3.11 | CWS_01585 | -
MNXR32268_i: 3-Phosphoserine:2-oxoglutarate aminotransferase | 2-oxoglutarate + O-phospho-L-serine <=> 3-phospho-hydroxypyruvate + L-glutamate | intracellular | 2.6.1.52 | CWS_01625 or MetaCyc_BU312_MONOMER | -
MNXR390_i: ATP:acetate phosphotransferase | acetyl phosphate(2-) + ADP <=> acetate + ATP | intracellular | 2.7.2.1, 2.7.2.15 | CWS_00915 or MetaCyc_BU175_MONOMER | -
MNXR4502_i: acetyl-CoA:phosphate acetyltransferase | CoA + acetyl phosphate(2-) <=> acetyl-CoA(4-) + phosphate | intracellular | 2.3.1.8 | MetaCyc_BU176_MONOMER | -
MNXR56605_i: pyruvate:ferredoxin 2-oxidoreductase (CoA-acetylating) | H(+) + CO(2) + reduced ferredoxin + acetyl-CoA(4-) <=> CoA + oxidized ferredoxin + pyruvate | intracellular | 1.2.7.-, 1.2.7.1 | CWS_01075 or CWS_01080 or CWS_01085 | -
MNXR4414_i: ATP:pyruvate,water phosphotransferase | H2O + pyruvate + ATP <=> 2 H(+) + AMP + phosphoenolpyruvate + phosphate | intracellular | 2.7.9.2 | CWS_01660 | -
MNXR2619_i: 5,10-Methylenetetrahydrofolate:glycine hydroxymethyltransferase | (6R)-5,10-methylenetetrahydrofolate + H2O + glycine <=> L-serine + (6S)-5,6,7,8-tetrahydrofolate | intracellular | 2.1.2.1 | CWS_01500 or MetaCyc_BU289_MONOMER | -
MNXR18595_i: 5,10-methylenetetrahydromethanopterin:glycine hydroxymethyltransferase | H2O + glycine + 5,10-methylenetetrahydromethanopterin(3-) <=> L-serine + 5,6,7,8-tetrahydromethanopterin(3-) | intracellular | 2.1.2.-, 2.1.2.1 | CWS_01500 | -
MNXR5465_i: L-Serine:glyoxylate aminotransferase | L-serine + glyoxylate <=> glycine + 3-hydroxypyruvate | intracellular | 2.6.1.45 | CWS_01500 | -

Genes: CWS_02355, MetaCyc_BU451_MONOMER, CWS_02175, MetaCyc_BU417_MONOMER, CWS_01580, MetaCyc_BU304_MONOMER, CWS_01585, MetaCyc_BU305_MONOMER, CWS_01625, MetaCyc_BU312_MONOMER, CWS_01500, MetaCyc_BU289_MONOMER, CWS_00915, MetaCyc_BU175_MONOMER, CWS_01075, CWS_01080, CWS_01085, CWS_01660, MetaCyc_BU176_MONOMER